Pathway: Microbial metabolism in diverse environments - Actinoalloteichus hymeniacidonis (part 1 of 2)
KEGG pathway ahm01120
Organism: Actinoalloteichus hymeniacidonis (Prokaryotes > Bacteria > Actinomycetota > Actinoalloteichus)
Genes are placed on KEGG's reference pathway by orthology. The organism may not use every step.
Class: Pathway map

Pentose phosphate pathway (Pentose phosphate cycle) (module M00004, complete in this genome):
(1) beta-D-Glucose 6-phosphate <=> D-Glucono-1,5-lactone 6-phosphate. beta-D-Glucose 6-phosphate + NADP+ <=> D-Glucono-1,5-lactone 6-phosphate + NADPH + H+ (R02736, EC 1.1.1.363, 1.1.1.49). Catalysed by glucose-6-phosphate 1-dehydrogenase: TL08_11685. Alternatively: beta-D-Glucose 6-phosphate + NAD+ <=> D-Glucono-1,5-lactone 6-phosphate + NADH + H+ (R10907, EC 1.1.1.363). Catalysed by glucose-6-phosphate 1-dehydrogenase: TL08_11685.
(2) D-Glucono-1,5-lactone 6-phosphate <=> 6-Phospho-D-gluconate. D-Glucono-1,5-lactone 6-phosphate + H2O <=> 6-Phospho-D-gluconate (R02035, EC 3.1.1.31). Catalysed by 6-phosphogluconolactonase: TL08_11675; 6-phosphogluconolactonase: TL08_16910.
(3) 6-Phospho-D-gluconate <=> D-Ribulose 5-phosphate. 6-Phospho-D-gluconate + NADP+ <=> D-Ribulose 5-phosphate + CO2 + NADPH + H+ (R01528, EC 1.1.1.44). Catalysed by 6-phosphogluconate dehydrogenase: TL08_00015, TL08_17845. Alternatively: 6-Phospho-D-gluconate + NAD+ <=> D-Ribulose 5-phosphate + CO2 + NADH + H+ (R10221, EC 1.1.1.343). Catalysed by 6-phosphogluconate dehydrogenase: TL08_00015, TL08_17845.
(4) D-Ribulose 5-phosphate <=> D-Xylulose 5-phosphate (R01529, EC 5.1.3.1). Catalysed by ribulose-phosphate 3-epimerase: TL08_11575.
(5) From the product of step 3: D-Ribulose 5-phosphate <=> D-Ribose 5-phosphate. D-Ribose 5-phosphate <=> D-Ribulose 5-phosphate (R01056, EC 5.3.1.6). Catalysed by ribose 5-phosphate isomerase B: TL08_07950.
(6) D-Ribose 5-phosphate + D-Xylulose 5-phosphate <=> Sedoheptulose 7-phosphate + D-Glyceraldehyde 3-phosphate. Sedoheptulose 7-phosphate + D-Glyceraldehyde 3-phosphate <=> D-Ribose 5-phosphate + D-Xylulose 5-phosphate (R01641, EC 2.2.1.1). Catalysed by transketolase: TL08_11700, TL08_15355.
(7) Sedoheptulose 7-phosphate + D-Glyceraldehyde 3-phosphate <=> D-Erythrose 4-phosphate + D-Fructose 6-phosphate (R08575, EC 2.2.1.2). Catalysed by transaldolase: TL08_11695.
(8) D-Erythrose 4-phosphate + D-Xylulose 5-phosphate <=> D-Fructose 6-phosphate + D-Glyceraldehyde 3-phosphate. D-Fructose 6-phosphate + D-Glyceraldehyde 3-phosphate <=> D-Erythrose 4-phosphate + D-Xylulose 5-phosphate (R01067, EC 2.2.1.1). Catalysed by transketolase: TL08_11700, TL08_15355.
(9) D-Fructose 6-phosphate <=> alpha-D-Glucose 6-phosphate. alpha-D-Glucose 6-phosphate <=> D-Fructose 6-phosphate (R13199, EC 5.3.1.9). Catalysed by glucose-6-phosphate isomerase: TL08_11690.
(10) alpha-D-Glucose 6-phosphate <=> beta-D-Glucose 6-phosphate (R02739, EC 5.3.1.9). Catalysed by glucose-6-phosphate isomerase: TL08_11690.

Ectoine biosynthesis, aspartate => ectoine (module M00033, complete in this genome):
(1) L-Aspartate <=> 4-Phospho-L-aspartate. ATP + L-Aspartate <=> ADP + 4-Phospho-L-aspartate (R00480, EC 2.7.2.4). Catalysed by aspartate kinase: TL08_01135.
(2) 4-Phospho-L-aspartate <=> L-Aspartate 4-semialdehyde. L-Aspartate 4-semialdehyde + Orthophosphate + NADP+ <=> 4-Phospho-L-aspartate + NADPH + H+ (R02291, EC 1.2.1.11). Catalysed by aspartate-semialdehyde dehydrogenase: TL08_01140.
(3) L-Aspartate 4-semialdehyde <=> L-2,4-Diaminobutanoate. L-Glutamate + L-Aspartate 4-semialdehyde <=> 2-Oxoglutarate + L-2,4-Diaminobutanoate (R06977, EC 2.6.1.76). Catalysed by diaminobutyrate-2-oxoglutarate transaminase: TL08_01995.
(4) L-2,4-Diaminobutanoate <=> N(gamma)-Acetyldiaminobutyrate. L-2,4-Diaminobutanoate + Acetyl-CoA <=> N(gamma)-Acetyldiaminobutyrate + CoA (R06978, EC 2.3.1.178). Catalysed by L-2,4-diaminobutyric acid acetyltransferase: TL08_01990.
(5) N(gamma)-Acetyldiaminobutyrate <=> Ectoine. N(gamma)-Acetyldiaminobutyrate <=> H2O + Ectoine (R06979, EC 4.2.1.108). Catalysed by L-ectoine synthase: TL08_02000, TL08_07195.

Entner-Doudoroff pathway, glucose-6P => glyceraldehyde-3P + pyruvate (module M00008, complete in this genome):
(1) beta-D-Glucose 6-phosphate <=> D-Glucono-1,5-lactone 6-phosphate. Reaction R02736 (TL08_11685), as in step 1 of module M00004.
(2) D-Glucono-1,5-lactone 6-phosphate <=> 6-Phospho-D-gluconate. Reaction R02035 (TL08_11675, TL08_16910), as in step 2 of module M00004.
(3) 6-Phospho-D-gluconate <=> 2-Dehydro-3-deoxy-6-phospho-D-gluconate. 6-Phospho-D-gluconate <=> 2-Dehydro-3-deoxy-6-phospho-D-gluconate + H2O (R02036, EC 4.2.1.12). Catalysed by phosphogluconate dehydratase: TL08_08500.
(4) 2-Dehydro-3-deoxy-6-phospho-D-gluconate <=> D-Glyceraldehyde 3-phosphate + Pyruvate (R05605, EC 4.1.2.14). Catalysed by 2-dehydro-3-deoxyphosphogluconate aldolase / (4S)-4-hydroxy-2-oxoglutarate aldolase: TL08_08495, TL08_12470.

Reductive pentose phosphate cycle (Calvin cycle) (module M00165, partly present):
(1) CO2 + D-Ribulose 1,5-bisphosphate <=> 3-Phospho-D-glycerate. Reaction R00024. No gene is listed for this step.
(2) 3-Phospho-D-glycerate <=> 3-Phospho-D-glyceroyl phosphate. ATP + 3-Phospho-D-glycerate <=> ADP + 3-Phospho-D-glyceroyl phosphate (R01512, EC 2.7.2.3). Catalysed by phosphoglycerate kinase: TL08_11630.
(3) 3-Phospho-D-glyceroyl phosphate <=> D-Glyceraldehyde 3-phosphate. D-Glyceraldehyde 3-phosphate + Orthophosphate + NAD+ <=> 3-Phospho-D-glyceroyl phosphate + NADH + H+ (R01061, EC 1.2.1.12). Catalysed by glyceraldehyde 3-phosphate dehydrogenase (phosphorylating): TL08_11625.
(4) D-Glyceraldehyde 3-phosphate <=> Glycerone phosphate (R01015, EC 5.3.1.1). Catalysed by triosephosphate isomerase (TIM): TL08_11635.
(5) D-Glyceraldehyde 3-phosphate + Glycerone phosphate <=> D-Fructose 1,6-bisphosphate. D-Fructose 1,6-bisphosphate <=> Glycerone phosphate + D-Glyceraldehyde 3-phosphate (R01068, EC 4.1.2.13). Catalysed by fructose-bisphosphate aldolase, class II: TL08_16735, TL08_26195.
(6) D-Fructose 1,6-bisphosphate <=> D-Fructose 6-phosphate. D-Fructose 1,6-bisphosphate + H2O <=> D-Fructose 6-phosphate + Orthophosphate (R00762, EC 3.1.3.11). Catalysed by fructose-1,6-bisphosphatase II: TL08_04170.
(7) D-Fructose 6-phosphate + D-Glyceraldehyde 3-phosphate <=> D-Erythrose 4-phosphate + D-Xylulose 5-phosphate. Reaction R01067 (TL08_11700, TL08_15355), as in step 8 of module M00004.
(8) D-Erythrose 4-phosphate + Glycerone phosphate <=> Sedoheptulose 1,7-bisphosphate. Sedoheptulose 1,7-bisphosphate <=> Glycerone phosphate + D-Erythrose 4-phosphate (R01829, EC 4.1.2.13). Catalysed by fructose-bisphosphate aldolase, class II: TL08_16735, TL08_26195.
(9) From the product of step 7: D-Erythrose 4-phosphate + D-Fructose 6-phosphate <=> Sedoheptulose 7-phosphate + D-Glyceraldehyde 3-phosphate. Reaction R08575 (TL08_11695), as in step 7 of module M00004.
(10) From the product of step 8: Sedoheptulose 1,7-bisphosphate <=> Sedoheptulose 7-phosphate. Reaction R01845. No gene is listed for this step.
(11) Sedoheptulose 7-phosphate + D-Glyceraldehyde 3-phosphate <=> D-Ribose 5-phosphate + D-Xylulose 5-phosphate. Reaction R01641 (TL08_11700, TL08_15355), as in step 6 of module M00004.
(12) D-Ribose 5-phosphate <=> D-Ribulose 5-phosphate. Reaction R01056 (TL08_07950), as in step 5 of module M00004.
(13) From the product of step 11: D-Xylulose 5-phosphate <=> D-Ribulose 5-phosphate. Reaction R01529 (TL08_11575), as in step 4 of module M00004.
(14) D-Ribulose 5-phosphate <=> D-Ribulose 1,5-bisphosphate. Reaction R01523. No gene is listed for this step.

Reductive citrate cycle (Arnon-Buchanan cycle) (module M00173, partly present):
(1) Acetyl-CoA <=> Pyruvate. 2 Reduced ferredoxin + Acetyl-CoA + CO2 + 2 H+ <=> 2 Oxidized ferredoxin + Pyruvate + CoA (R01196, EC 1.2.7.11). Catalysed by 2-oxoglutarate/2-oxoacid ferredoxin oxidoreductase subunit alpha: TL08_02695; 2-oxoglutarate/2-oxoacid ferredoxin oxidoreductase subunit beta: TL08_02690.
(2) Pyruvate <=> Phosphoenolpyruvate. Reaction R00199 or R00206. No gene is listed for this step.
(3) Phosphoenolpyruvate <=> Oxaloacetate. Reaction R00345. No gene is listed for this step.
  Alternative to steps 2-3: Pyruvate <=> Oxaloacetate. ATP + Pyruvate + HCO3- <=> ADP + Orthophosphate + Oxaloacetate (R00344, EC 6.4.1.1). Catalysed by pyruvate carboxylase: TL08_22430.
(4) Oxaloacetate <=> (S)-Malate. (S)-Malate + NAD+ <=> Oxaloacetate + NADH + H+ (R00342, EC 1.1.1.37). Catalysed by malate dehydrogenase: TL08_24505.
(5) (S)-Malate <=> Fumarate. (S)-Malate <=> Fumarate + H2O (R01082, EC 4.2.1.2). Catalysed by fumarate hydratase, class II: TL08_04150.
(6) Fumarate <=> Succinate. Quinone + Succinate <=> Hydroquinone + Fumarate (R02164, EC 1.3.5.1). Catalysed by succinate dehydrogenase flavoprotein subunit: TL08_24435; succinate dehydrogenase iron-sulfur subunit: TL08_24440; succinate dehydrogenase cytochrome b subunit: TL08_24425; succinate dehydrogenase membrane anchor subunit: TL08_24430.
(7) Succinate <=> Succinyl-CoA. ATP + Succinate + CoA <=> ADP + Orthophosphate + Succinyl-CoA (R00405, EC 6.2.1.5). Catalysed by succinyl-CoA synthetase alpha subunit: TL08_24590; succinyl-CoA synthetase beta subunit: TL08_24595.
(8) Succinyl-CoA <=> 2-Oxoglutarate. 2 Reduced ferredoxin + Succinyl-CoA + CO2 + 2 H+ <=> 2 Oxidized ferredoxin + 2-Oxoglutarate + CoA (R01197, EC 1.2.7.11, 1.2.7.3). Catalysed by 2-oxoglutarate/2-oxoacid ferredoxin oxidoreductase subunit alpha: TL08_02695; 2-oxoglutarate/2-oxoacid ferredoxin oxidoreductase subunit beta: TL08_02690.
(9) 2-Oxoglutarate <=> Isocitrate. Isocitrate + NADP+ <=> 2-Oxoglutarate + CO2 + NADPH + H+ (R00267, EC 1.1.1.42). Catalysed by isocitrate dehydrogenase: TL08_24485.
(10) Isocitrate <=> cis-Aconitate. Isocitrate <=> cis-Aconitate + H2O (R01900, EC 4.2.1.3). Catalysed by aconitate hydratase A / 2-methylisocitrate dehydratase: TL08_10835.
(11) cis-Aconitate <=> Citrate. Citrate <=> cis-Aconitate + H2O (R01325, EC 4.2.1.3). Catalysed by aconitate hydratase A / 2-methylisocitrate dehydratase: TL08_10835.
(12) Citrate <=> (3S)-Citryl-CoA. Reaction R01322. No gene is listed for this step.
(13) (3S)-Citryl-CoA <=> Oxaloacetate + Acetyl-CoA. Reaction R00354. No gene is listed for this step.

F420 biosynthesis, archaea (module M00378, partly present):
(1) 5-Amino-6-(1-D-ribitylamino)uracil <=> 5-Amino-5-(4-hydroxybenzyl)-6-(D-ribitylimino)-5,6-dihydrouracil. 5-Amino-6-(1-D-ribitylamino)uracil + L-Tyrosine + S-Adenosyl-L-methionine <=> 5-Amino-5-(4-hydroxybenzyl)-6-(D-ribitylimino)-5,6-dihydrouracil + Iminoglycine + L-Methionine + 5'-Deoxyadenosine (R12161, EC 2.5.1.147). Catalysed by FO synthase: TL08_13605.
(2) 5-Amino-5-(4-hydroxybenzyl)-6-(D-ribitylimino)-5,6-dihydrouracil <=> 7,8-Didemethyl-8-hydroxy-5-deazariboflavin. 5-Amino-5-(4-hydroxybenzyl)-6-(D-ribitylimino)-5,6-dihydrouracil + S-Adenosyl-L-methionine <=> 7,8-Didemethyl-8-hydroxy-5-deazariboflavin + Ammonia + L-Methionine + 5'-Deoxyadenosine (R12162, EC 4.3.1.32). Catalysed by FO synthase: TL08_13605.
(3) New starting compound: (2S)-2-Phospholactate <=> (2S)-Lactyl-2-diphospho-5'-guanosine. (2S)-2-Phospholactate + GTP <=> (2S)-Lactyl-2-diphospho-5'-guanosine + Diphosphate (R09397, EC 2.7.7.68). Catalysed by 2-phospho-L-lactate/phosphoenolpyruvate guanylyltransferase: TL08_22625.
(4) (2S)-Lactyl-2-diphospho-5'-guanosine + 7,8-Didemethyl-8-hydroxy-5-deazariboflavin <=> Coenzyme F420-0. 7,8-Didemethyl-8-hydroxy-5-deazariboflavin + (2S)-Lactyl-2-diphospho-5'-guanosine <=> Coenzyme F420-0 + GMP (R09398, EC 2.7.8.28). Catalysed by LPPG:FO 2-phospho-L-lactate transferase: TL08_23380.
(5) Coenzyme F420-0 <=> Coenzyme F420-1. Coenzyme F420-0 + GTP + L-Glutamate <=> Coenzyme F420-1 + GDP + Orthophosphate (R09399, EC 6.3.2.31). Catalysed by dehydro coenzyme F420 reductase / coenzyme F420-0:L-glutamate ligase / coenzyme F420-1:gamma-L-glutamate ligase: TL08_23385.
(6) Coenzyme F420-1 <=> Coenzyme F420. Coenzyme F420-1 + GTP + L-Glutamate <=> Coenzyme F420 + GDP + Orthophosphate (R09400, EC 6.3.2.34). Catalysed by dehydro coenzyme F420 reductase / coenzyme F420-0:L-glutamate ligase / coenzyme F420-1:gamma-L-glutamate ligase: TL08_23385.

Phenylacetate degradation, phenylaxetate => acetyl-CoA/succinyl-CoA (module M00878, partly present):
(1) Phenylacetic acid <=> Phenylacetyl-CoA. Reaction R02539. No gene is listed for this step.
(2) Phenylacetyl-CoA <=> 2-(1,2-Epoxy-1,2-dihydrophenyl)acetyl-CoA. Phenylacetyl-CoA + Oxygen + NADPH + H+ <=> 2-(1,2-Epoxy-1,2-dihydrophenyl)acetyl-CoA + H2O + NADP+ (R09838, EC 1.14.13.149). Catalysed by ring-1,2-phenylacetyl-CoA epoxidase subunit PaaA: TL08_02560; ring-1,2-phenylacetyl-CoA epoxidase subunit PaaB: TL08_02565; ring-1,2-phenylacetyl-CoA epoxidase subunit PaaC: TL08_02570; ring-1,2-phenylacetyl-CoA epoxidase subunit PaaD: TL08_02575; ring-1,2-phenylacetyl-CoA epoxidase subunit PaaE: TL08_02580.
(3) 2-(1,2-Epoxy-1,2-dihydrophenyl)acetyl-CoA <=> 2-Oxepin-2(3H)-ylideneacetyl-CoA (R09837, EC 5.3.3.18). Catalysed by 2-(1,2-epoxy-1,2-dihydrophenyl)acetyl-CoA isomerase: TL08_04600.
(4) 2-Oxepin-2(3H)-ylideneacetyl-CoA <=> 3-Oxo-5,6-dehydrosuberyl-CoA semialdehyde. Reaction R09836. No gene is listed for this step.
(5) 3-Oxo-5,6-dehydrosuberyl-CoA semialdehyde <=> 3-Oxo-5,6-dehydrosuberyl-CoA. Reaction R09820. No gene is listed for this step.
(6) 3-Oxo-5,6-dehydrosuberyl-CoA <=> 5-Carboxy-2-pentenoyl-CoA. 3-Oxo-5,6-dehydrosuberyl-CoA + CoA <=> 5-Carboxy-2-pentenoyl-CoA + Acetyl-CoA (R09839, EC 2.3.1.223). Catalysed by 2-(1,2-epoxy-1,2-dihydrophenyl)acetyl-CoA isomerase: TL08_04600.
(7) 5-Carboxy-2-pentenoyl-CoA <=> (3S)-3-Hydroxyadipyl-CoA. 5-Carboxy-2-pentenoyl-CoA + H2O <=> (3S)-3-Hydroxyadipyl-CoA (R06942, EC 4.2.1.17). Catalysed by enoyl-CoA hydratase: TL08_06610.
(8) (3S)-3-Hydroxyadipyl-CoA <=> 3-Oxoadipyl-CoA. (3S)-3-Hydroxyadipyl-CoA + NAD+ <=> 3-Oxoadipyl-CoA + NADH + H+ (R06941, EC 1.1.1.157). Catalysed by 3-hydroxybutyryl-CoA dehydrogenase: TL08_14660.
(9) 3-Oxoadipyl-CoA <=> Succinyl-CoA. Succinyl-CoA + Acetyl-CoA <=> CoA + 3-Oxoadipyl-CoA (R00829, EC 2.3.1.16). Catalysed by acetyl-CoA acyltransferase: TL08_11030, TL08_20620.

Methylcitrate cycle (module M00982, partly present):
(1) Oxaloacetate + Propanoyl-CoA <=> 2-Methylcitrate. Reaction R00931. No gene is listed for this step.
(2) 2-Methylcitrate <=> 2-Methyl-trans-aconitate. Reaction R11263. No gene is listed for this step.
(3) 2-Methyl-trans-aconitate <=> (Z)-But-2-ene-1,2,3-tricarboxylate. Reaction R11264. No gene is listed for this step.
(4) (Z)-But-2-ene-1,2,3-tricarboxylate <=> (2S,3R)-3-Hydroxybutane-1,2,3-tricarboxylate. (2S,3R)-3-Hydroxybutane-1,2,3-tricarboxylate <=> (Z)-But-2-ene-1,2,3-tricarboxylate + H2O (R04425, EC 4.2.1.99). Catalysed by aconitate hydratase A / 2-methylisocitrate dehydratase: TL08_10835.
(5) (2S,3R)-3-Hydroxybutane-1,2,3-tricarboxylate <=> Succinate. (2S,3R)-3-Hydroxybutane-1,2,3-tricarboxylate <=> Pyruvate + Succinate (R00409, EC 4.1.3.30). Catalysed by isocitrate/methylisocitrate lyase: TL08_04325.
(6) Succinate <=> Fumarate. Reaction R02164 (TL08_24435, TL08_24440, TL08_24425, TL08_24430), as in step 6 of module M00173.
(7) Fumarate <=> (S)-Malate. Reaction R01082 (TL08_04150), as in step 5 of module M00173.
(8) (S)-Malate <=> Oxaloacetate. Reaction R00342 (TL08_24505), as in step 4 of module M00173. Alternatively: (S)-Malate + Quinone <=> Oxaloacetate + Hydroquinone (R00361, EC 1.1.5.4). Catalysed by malate dehydrogenase (quinone): TL08_16160.

Assimilatory sulfate reduction, sulfate => H2S (module M00176, partly present):
(1) Sulfate <=> Adenylyl sulfate. ATP + Sulfate <=> Diphosphate + Adenylyl sulfate (R00529, EC 2.7.7.4). Catalysed by sulfate adenylyltransferase subunit 1: TL08_21435; sulfate adenylyltransferase subunit 2: TL08_21430.
(2) Adenylyl sulfate <=> 3'-Phosphoadenylyl sulfate. Reaction R00509. No gene is listed for this step.
(3) 3'-Phosphoadenylyl sulfate <=> Sulfite. Thioredoxin + 3'-Phosphoadenylyl sulfate <=> Thioredoxin disulfide + Sulfite + Adenosine 3',5'-bisphosphate (R02021, EC 1.8.4.8). Catalysed by phosphoadenosine phosphosulfate reductase: TL08_21425.
(4) Sulfite <=> Hydrogen sulfide. Hydrogen sulfide + 6 Oxidized ferredoxin + 3 H2O <=> Sulfite + 6 Reduced ferredoxin + 6 H+ (R00859, EC 1.8.7.1). Catalysed by sulfite reductase (ferredoxin): TL08_21415.

Assimilatory nitrate reduction, nitrate => ammonia (module M00531, partly present):
(1) Nitrate <=> Nitrite. Nitrite + Acceptor + H2O <=> Nitrate + Reduced acceptor (R00798, EC 1.7.99.-). Catalysed by assimilatory nitrate reductase electron transfer subunit: TL08_09275; assimilatory nitrate reductase catalytic subunit: TL08_09280.
(2) Nitrite <=> Ammonia. Ammonia + 3 NAD+ + 2 H2O <=> Nitrite + 3 NADH + 3 H+ (R00787, EC 1.7.1.15). Catalysed by nitrite reductase (NADH) large subunit: TL08_09265; nitrite reductase (NADH) small subunit: TL08_09260.

Further reactions:
  Acetyl-CoA <=> Malonyl-CoA. ATP + Acetyl-CoA + HCO3- <=> ADP + Orthophosphate + Malonyl-CoA (R00742, EC 6.4.1.2). Catalysed by acetyl-CoA/propionyl-CoA/long-chain acyl-CoA carboxylase, biotin carboxylase, biotin carboxyl carrier protein: TL08_23745.
  3-Hydroxypropionyl-CoA <=> Propenoyl-CoA. 3-Hydroxypropionyl-CoA <=> Propenoyl-CoA + H2O (R03045, EC 4.2.1.17). Catalysed by enoyl-CoA hydratase: TL08_06610.
  Propanoyl-CoA <=> (S)-Methylmalonyl-CoA. ATP + Propanoyl-CoA + HCO3- <=> ADP + Orthophosphate + (S)-Methylmalonyl-CoA (R01859, EC 6.4.1.3). Catalysed by acetyl-CoA/propionyl-CoA/long-chain acyl-CoA carboxylase, biotin carboxylase, biotin carboxyl carrier protein: TL08_23745; propionyl-CoA/long-chain acyl-CoA carboxylase carboxyl transferase subunit: TL08_23620; acyl-CoA carboxylase epsilon subunit: TL08_23625.
  (S)-Methylmalonyl-CoA <=> (R)-Methylmalonyl-CoA. (R)-Methylmalonyl-CoA <=> (S)-Methylmalonyl-CoA (R02765, EC 5.1.99.1). Catalysed by methylmalonyl-CoA/ethylmalonyl-CoA epimerase: TL08_07460.
  (R)-Methylmalonyl-CoA <=> Succinyl-CoA (R00833, EC 5.4.99.2). Catalysed by methylmalonyl-CoA mutase, N-terminal domain: TL08_24020.
  Crotonoyl-CoA <=> (S)-3-Hydroxybutanoyl-CoA. (S)-3-Hydroxybutanoyl-CoA <=> Crotonoyl-CoA + H2O (R03026, EC 4.2.1.17). Catalysed by enoyl-CoA hydratase: TL08_06610.
  Acetoacetyl-CoA <=> Acetyl-CoA. 2 Acetyl-CoA <=> CoA + Acetoacetyl-CoA (R00238, EC 2.3.1.16, 2.3.1.9). Catalysed by acetyl-CoA C-acetyltransferase: TL08_03860, TL08_07470; acetyl-CoA acyltransferase: TL08_11030, TL08_20620.
  (2S)-Ethylmalonyl-CoA <=> (2R)-Ethylmalonyl-CoA (R09979, EC 5.1.99.1). Catalysed by methylmalonyl-CoA/ethylmalonyl-CoA epimerase: TL08_07460.
  Oxaloacetate + Acetyl-CoA <=> Citrate. Citrate + CoA <=> Acetyl-CoA + H2O + Oxaloacetate (R00351, EC 2.3.3.1). Catalysed by citrate synthase: TL08_13225, TL08_13230, TL08_25105.
  Isocitrate <=> Oxalosuccinate. Isocitrate + NADP+ <=> Oxalosuccinate + NADPH + H+ (R01899, EC 1.1.1.42). Catalysed by isocitrate dehydrogenase: TL08_24485.
  Oxalosuccinate <=> 2-Oxoglutarate. Oxalosuccinate <=> 2-Oxoglutarate + CO2 (R00268, EC 1.1.1.42). Catalysed by isocitrate dehydrogenase: TL08_24485.
  2-Oxoglutarate <=> L-Glutamate. L-Glutamate + NADP+ + H2O <=> 2-Oxoglutarate + Ammonia + NADPH + H+ (R00248, EC 1.4.1.13, 1.4.1.3). Catalysed by glutamate dehydrogenase (NAD(P)+): TL08_07190; glutamate synthase (NADPH) large chain: TL08_17885; glutamate synthase (NADPH) small chain: TL08_17880.
  5-Oxopentanoate <=> Glutarate. 5-Oxopentanoate + NAD+ + H2O <=> Glutarate + NADH + H+ (R02401, EC 1.2.1.20). Catalysed by succinate-semialdehyde dehydrogenase / glutarate-semialdehyde dehydrogenase: TL08_10985.
  (S)-2-Hydroxyglutarate <=> 2-Oxoglutarate. (S)-2-Hydroxyglutarate + Quinone <=> 2-Oxoglutarate + Hydroquinone (R12217, EC 1.1.5.13). Catalysed by (S)-2-hydroxyglutarate dehydrogenase: TL08_18990.
  Glutaryl-CoA <=> Crotonoyl-CoA. Glutaryl-CoA + Electron-transferring flavoprotein <=> Crotonoyl-CoA + Reduced electron-transferring flavoprotein + CO2 (R02488, EC 1.3.8.6). Catalysed by glutaryl-CoA dehydrogenase: TL08_25740.
  Glycine <=> L-Serine. 5,10-Methylenetetrahydrofolate + Glycine + H2O <=> Tetrahydrofolate + L-Serine (R00945, EC 2.1.2.1). Catalysed by glycine hydroxymethyltransferase: TL08_07290.
  L-Serine <=> Hydroxypyruvate. L-Serine + Glyoxylate <=> Hydroxypyruvate + Glycine (R00588, EC 2.6.1.45). Catalysed by alanine-glyoxylate transaminase / serine-glyoxylate transaminase / serine-pyruvate transaminase: TL08_09980.
  D-Glycerate <=> 2-Phospho-D-glycerate. D-Glycerate + ATP <=> 2-Phospho-D-glycerate + ADP (R08572, EC 2.7.1.165). Catalysed by glycerate 2-kinase: TL08_18315, TL08_21805.
  2-Phospho-D-glycerate <=> Phosphoenolpyruvate. 2-Phospho-D-glycerate <=> Phosphoenolpyruvate + H2O (R00658, EC 4.2.1.11). Catalysed by enolase 1/2/3: TL08_03770.
  trans-Cinnamate <=> cis-3-(3-Carboxyethenyl)-3,5-cyclohexadiene-1,2-diol. trans-Cinnamate + Oxygen + NADH + H+ <=> cis-3-(3-Carboxyethenyl)-3,5-cyclohexadiene-1,2-diol + NAD+ (R06783, EC 1.14.12.19). Catalysed by 3-phenylpropionate/trans-cinnamate dioxygenase ferredoxin component: TL08_06770, TL08_11815.
  4-Methylbenzyl alcohol <=> p-Tolualdehyde. 4-Methylbenzyl alcohol + NAD+ <=> p-Tolualdehyde + NADH + H+ (R05282, EC 1.1.1.90). Catalysed by aryl-alcohol dehydrogenase: TL08_14515.
  2-Methylbenzyl alcohol <=> 2-Methylbenzaldehyde. 2-Methylbenzyl alcohol + NAD+ <=> 2-Methylbenzaldehyde + NADH + H+ (R05348, EC 1.1.1.90). Catalysed by aryl-alcohol dehydrogenase: TL08_14515.
  3-Methylbenzyl alcohol <=> 3-Methylbenzaldehyde. 3-Methylbenzyl alcohol + NAD+ <=> 3-Methylbenzaldehyde + NADH + H+ (R05347, EC 1.1.1.90). Catalysed by aryl-alcohol dehydrogenase: TL08_14515.
  5,10-Methylenetetrahydromethanopterin <=> 5-Methyl-5,6,7,8-tetrahydromethanopterin. 5,10-Methylenetetrahydromethanopterin + Reduced coenzyme F420 <=> 5-Methyl-5,6,7,8-tetrahydromethanopterin + Coenzyme F420 (R04464, EC 1.5.98.2). Catalysed by 5,10-methylenetetrahydromethanopterin reductase: TL08_05110.
  Acetate <=> Acetyl phosphate. ATP + Acetate <=> ADP + Acetyl phosphate (R00315, EC 2.7.2.1). Catalysed by acetate kinase: TL08_11100.
  Acetate <=> Acetyl-CoA. ATP + Acetate + CoA <=> AMP + Diphosphate + Acetyl-CoA (R00235, EC 6.2.1.1). Catalysed by acetyl-CoA synthetase: TL08_01360.
  10-Formyltetrahydrofolate <=> 5,10-Methenyltetrahydrofolate. 5,10-Methenyltetrahydrofolate + H2O <=> 10-Formyltetrahydrofolate + H+ (R01655, EC 3.5.4.9). Catalysed by methylenetetrahydrofolate dehydrogenase (NADP+) / methenyltetrahydrofolate cyclohydrolase: TL08_24520.
  5,10-Methenyltetrahydrofolate <=> 5,10-Methylenetetrahydrofolate. 5,10-Methylenetetrahydrofolate + NADP+ <=> 5,10-Methenyltetrahydrofolate + NADPH (R01220, EC 1.5.1.5). Catalysed by methylenetetrahydrofolate dehydrogenase (NADP+) / methenyltetrahydrofolate cyclohydrolase: TL08_24520.
  5,10-Methylenetetrahydrofolate <=> 5-Methyltetrahydrofolate. 5-Methyltetrahydrofolate + NAD+ <=> 5,10-Methylenetetrahydrofolate + NADH + H+ (R07168, EC 1.5.1.54). Catalysed by methylenetetrahydrofolate reductase (NADH): TL08_21550.
  Maleic acid <=> Fumarate (R01087, EC 5.2.1.1). Catalysed by maleate isomerase: TL08_10970.
  (2R)-O-Phospho-3-sulfolactate <=> (2R)-3-Sulfolactate. (2R)-O-Phospho-3-sulfolactate + H2O <=> (2R)-3-Sulfolactate + Orthophosphate (R05789, EC 3.1.3.71). Catalysed by 2-phosphosulfolactate phosphatase: TL08_07945.
  (2R)-3-Sulfolactate <=> 3-Sulfopyruvate. (2R)-3-Sulfolactate + NAD+ <=> 3-Sulfopyruvate + NADH + H+ (R07136, EC 1.1.1.37). Catalysed by malate dehydrogenase: TL08_24505.
  D-Galactonate <=> 2-Dehydro-3-deoxy-D-galactonate. D-Galactonate <=> 2-Dehydro-3-deoxy-D-galactonate + H2O (R03033, EC 4.2.1.6). Catalysed by galactonate dehydratase: TL08_03925, TL08_12465.
  2-Dehydro-3-deoxy-D-gluconate <=> 2-Dehydro-3-deoxy-6-phospho-D-gluconate. ATP + 2-Dehydro-3-deoxy-D-gluconate <=> ADP + 2-Dehydro-3-deoxy-6-phospho-D-gluconate (R01541, EC 2.7.1.45). Catalysed by 2-dehydro-3-deoxygluconokinase: TL08_12475, TL08_19745.
  D-Fructose 6-phosphate <=> D-Fructose 1,6-bisphosphate. ATP + D-Fructose 6-phosphate <=> ADP + D-Fructose 1,6-bisphosphate (R00756, EC 2.7.1.11). Catalysed by ATP-dependent phosphofructokinase / diphosphate-dependent phosphofructokinase: TL08_21655.
  2-Oxo-2,3-dihydrofuran-5-acetate <=> 3-Oxoadipate. 2-Oxo-2,3-dihydrofuran-5-acetate + H2O <=> 3-Oxoadipate (R02991, EC 3.1.1.24). Catalysed by 3-oxoadipate enol-lactonase: TL08_14935, TL08_19405.
  Benzyl alcohol <=> Benzaldehyde. Benzyl alcohol + NAD+ <=> Benzaldehyde + NADH + H+ (R01763, EC 1.1.1.90). Catalysed by aryl-alcohol dehydrogenase: TL08_14515.
  Acetaldehyde <=> Acetate. Acetaldehyde + NAD+ + H2O <=> Acetate + NADH + H+ (R00710, EC 1.2.1.3). Catalysed by aldehyde dehydrogenase (NAD+): TL08_07930, TL08_24300.
  Glycolate <=> Glyoxylate. Glycolate + Oxygen <=> Glyoxylate + Hydrogen peroxide (R00475, EC 1.1.3.15). Catalysed by glycolate dehydrogenase FAD-linked subunit: TL08_26235.
  Glycolate <=> Glyoxylate. Glycolate + Acceptor <=> Glyoxylate + Reduced acceptor (R00476, EC 1.1.99.14). Catalysed by glycolate dehydrogenase FAD-linked subunit: TL08_26235.
  Fumarate + Acetoacetate <=> 4-Fumarylacetoacetate. Acetoacetate + Fumarate <=> 4-Fumarylacetoacetate + H2O (R01364, EC 3.7.1.2). Catalysed by fumarylacetoacetase: TL08_00550.
  (S)-Malate <=> Glyoxylate. (S)-Malate + CoA <=> Acetyl-CoA + H2O + Glyoxylate (R00472, EC 2.3.3.9). Catalysed by malate synthase: TL08_16270, TL08_24835.
  Pyruvate <=> Phosphoenolpyruvate. ATP + Pyruvate <=> ADP + Phosphoenolpyruvate (R00200, EC 2.7.1.40). Catalysed by pyruvate kinase: TL08_17860.
  Phosphoenolpyruvate <=> Enolpyruvoyl-2-diphospho-5'-guanosine. Phosphoenolpyruvate + GTP <=> Enolpyruvoyl-2-diphospho-5'-guanosine + Diphosphate (R12646, EC 2.7.7.105). Catalysed by 2-phospho-L-lactate/phosphoenolpyruvate guanylyltransferase: TL08_22625.
  Enolpyruvoyl-2-diphospho-5'-guanosine + 7,8-Didemethyl-8-hydroxy-5-deazariboflavin <=> Dehydro coenzyme F420-0. Enolpyruvoyl-2-diphospho-5'-guanosine + 7,8-Didemethyl-8-hydroxy-5-deazariboflavin <=> GMP + Dehydro coenzyme F420-0 (R12648, EC 2.7.8.28). Catalysed by LPPG:FO 2-phospho-L-lactate transferase: TL08_23380.
  Dehydro coenzyme F420-0 <=> Coenzyme F420-0. Coenzyme F420-0 + FMN <=> Dehydro coenzyme F420-0 + Reduced FMN (R12720, EC 1.3.8.17). Catalysed by dehydro coenzyme F420 reductase / coenzyme F420-0:L-glutamate ligase / coenzyme F420-1:gamma-L-glutamate ligase: TL08_23385.
